One subsystem of SRR9206254.asm1 (Gibbons-Lab/2021_microbiome_course_data), a genome-scale metabolic model of an organism or community that the file does not name: 8 reactions and 2 genes.
The model file names no subsystems; reactions are grouped by the subsystem or pathway that their identifiers have in BiGG, VMH, KEGG or MetaCyc, so a group may be only a fragment of its pathway.

- H2O + Nicotinamide adenine dinucleotide - reduced → (R)-NADHX in the cytosol. NADH hydratase, encoded by k141_687_62 (can also be spontaneous).
- Adenosine 5'-(3-{5-[(2S)-5-carbamoyl-2-hydroxy-3,4-dihydropyridin-1-yl]-5-deoxy-?-D-ribofuranosyl} dihydrogen diphosphate) ⇌ (R)-NADHX in the cytosol. NADHX epimerase, encoded by k141_779_18.
- H2O + Nicotinamide adenine dinucleotide - reduced → Adenosine 5'-(3-{5-[(2S)-5-carbamoyl-2-hydroxy-3,4-dihydropyridin-1-yl]-5-deoxy-?-D-ribofuranosyl} dihydrogen diphosphate) in the cytosol. NADH hydratase, encoded by k141_687_62 (can also be spontaneous).
- ADP + Adenosine 5'-(3-{5-[(2S)-5-carbamoyl-2-hydroxy-3,4-dihydropyridin-1-yl]-5-deoxy-?-D-ribofuranosyl} dihydrogen diphosphate) → AMP + H+ + Nicotinamide adenine dinucleotide - reduced + Phosphate in the cytosol. NADHX dehydratase, encoded by k141_779_18.
- H2O + Nicotinamide adenine dinucleotide phosphate - reduced → (R)-NADPHX in the cytosol. NADPH hydratase, encoded by k141_687_62 (can also be spontaneous).
- (R)-NADPHX ⇌ (S)-NADPHX in the cytosol. NADPHX epimerase, encoded by k141_779_18.
- ADP + (S)-NADPHX → AMP + H+ + Nicotinamide adenine dinucleotide phosphate - reduced + Phosphate in the cytosol. NADPHX dehydratase, encoded by k141_779_18.
- H2O + Nicotinamide adenine dinucleotide phosphate - reduced → (S)-NADPHX in the cytosol. NADPH hydratase, encoded by k141_687_62 (can also be spontaneous).

Genes: k141_687_62, k141_779_18

Subsystem: Metabolite Repair